One subsystem of 33959.508 (emmamglass/ProbioticsAndWomensHealth), a genome-scale metabolic model of Lactobacillus johnsonii: 9 reactions and 13 genes.
The model file names no subsystems; reactions are grouped by the subsystem or pathway that their identifiers have in BiGG, VMH, KEGG or MetaCyc, so a group may be only a fragment of its pathway.
The model names genes by KEGG entries, such as sfa:Sfla_2548. These are probably homologs, not this organism's own genes.

- Creatinine + H2O + H+ ⇌ N-Methylhydantoin + NH3 in the cytosol. Creatinine iminohydrolase (EC 3.5.4.1, 3.5.4.21), encoded by sfa:Sfla_2548.
- Acetyl-CoA + L-Glutamate → N-Acetyl-L-glutamate + CoA + H+ in the cytosol. Amino-Acid N-Acetyltransferase (EC 2.3.1.1), encoded by vhr:AL538_02755 or dsy:DSY1415.
- 4-Guanidinobutanamide + H2O → 4-Guanidinobutanoate + NH3 in the cytosol. 4-Guanidinobutanamide amidohydrolase (EC 3.5.1.4), encoded by vei:Veis_0353 or lagg:B0E33_10030.
- H2O + L-Arginine ⇌ Urea + Ornithine in the cytosol. ARGINASE-RXN (EC 3.5.3.1), encoded by lac:LBA1022.
- Ornithine → L-Proline + NH3 in the cytosol. L-Ornithine Ammonia-Lyase (Cyclizing; L-Proline-Forming) (EC 4.3.1.12), encoded by car:cauri_1343.
- Ornithine + H+ → CO2 + Putrescine in the cytosol. Ornithine Decarboxylase (EC 4.1.1.17), encoded by ljn:T285_09085.
- Putrescine + Acetyl-CoA → N-Acetylputrescine + CoA + H+ in the cytosol. Acetyl-Coa:Putrescine N-Acetyltransferase (EC 2.3.1.57), encoded by bamp:B938_02775 or fbu:UJ101_02675 or ljh:LJP_0938 or rrd:RradSPS_2327.
- Allophanate + H2O + 3 H+ → 2 CO2 + 2 NH3 in the cytosol. Urea-1-carboxylate amidohydrolase (EC 3.5.1.54), encoded by ndp:E2C04_14660.
- H2O + L-Arginine → NH3 + Citrulline in the cytosol. L-Arginine iminohydrolase (EC 3.5.3.6), no gene assigned.

Genes: car:cauri_1343, sfa:Sfla_2548, bamp:B938_02775, fbu:UJ101_02675, ljh:LJP_0938, rrd:RradSPS_2327, vhr:AL538_02755, dsy:DSY1415, vei:Veis_0353, lagg:B0E33_10030, lac:LBA1022, ljn:T285_09085, ndp:E2C04_14660

Subsystem: Arginine and proline metabolism